SRR9206270.asm1 (Gibbons-Lab/2021_microbiome_course_data): Mannan Metabolism
Organism: an organism or community that the file does not name
3 reactions and 1 gene.
The model file names no subsystems; reactions are grouped by the subsystem or pathway that their identifiers have in BiGG, VMH, KEGG or MetaCyc, so a group may be only a fragment of its pathway.

1. Mannase (MANA3)
   H2O + Mannotetraose => D-Mannose + Mannotriose (beta-1,4)  (cytosol)
   Genes: k141_5_4

2. Mannase (MANA2)
   H2O + Mannotriose (beta-1,4) => D-Mannose + Mannobiose (beta-1,4)  (cytosol)
   Genes: k141_5_4

3. Mannase (MANA1)
   H2O + Mannobiose (beta-1,4) => 2 D-Mannose  (cytosol)
   Genes: k141_5_4